AGORA2 Streptococcus mutans T4: Vitamin B6 metabolism
Organism: Streptococcus mutans T4
6 reactions and 7 genes.

1. Pyridoxine biosynthesis glutamine amidotransferase (PLPS), EC 2.4.2.-
   Glyceraldehyde 3-phosphate + L-glutamine + D-ribulose 5-phosphate(2-) → L-glutamate + 3 H2O + H+ + phosphate + Pyridoxal 5-phosphate  (cytosol)

2. O-Phospho-4-hydroxy-L-threonine:2-oxoglutarate aminotransferase (OHPBAT), EC 2.6.1.52
   L-glutamate + 2-Oxo-3-hydroxy-4-phosphobutanoate ⇌ 2-Oxoglutarate + O-Phospho-4-hydroxy-L-threonine  (cytosol)
   Genes: 857132.3.168.peg

3. 4-Hydroxy-L-threonine synthase (4HTHRS), EC 4.2.3.1
   H2O + O-Phospho-4-hydroxy-L-threonine → 4-Hydroxy-L-threonine + phosphate  (cytosol)
   Genes: WP_002271313.1 or SMU63_RS03175

4. Pyridoxamine Kinase (PYDAMK), EC 2.7.1.35
   ATP + Pyridoxamine → ADP + H+ + Pyridoxamine 5-phosphate  (cytosol)
   Genes: SMU63_RS04165 or (thrB or SMU63_RS04120)

5. Pyridoxal Kinase (PYDXK), EC 2.7.1.35
   ATP + Pyridoxal → ADP + H+ + Pyridoxal 5-phosphate  (cytosol)
   Genes: 857132.3.1080_11.peg

6. Pyridoxine Kinase (PYDXNK), EC 2.7.1.35
   ATP + Pyridoxine → ADP + H+ + Pyridoxine 5-phosphate  (cytosol)
   Genes: SMU63_RS04165 or (thrB or SMU63_RS04120)